# Cardiolipin Biosynthesis CL(a-15:0/16:0/i-18:0/23:0) (SMP0314839)

Organism: Mus musculus
Category: Metabolite Pathway / Metabolic

## Description
Cardiolipin (CL) is an important component of the inner mitochondrial membrane where it constitutes about 20% of the total lipid composition. It is essential for the optimal function of numerous enzymes that are involved in mitochondrial energy metabolism (Wikipedia). Cardiolipin biosynthesis occurs mainly in the mitochondria, but there also exists an alternative synthesis route for CDP-diacylglycerol that takes place in the endoplasmic reticulum. This second route may supplement this pathway. All membrane-localized enzymes are coloured dark green in the image. First, dihydroxyacetone phosphate (or glycerone phosphate) from glycolysis is used by the cytosolic enzyme glycerol-3-phosphate dehydrogenase [NAD(+)] to synthesize sn-glycerol 3-phosphate. Second, the mitochondrial outer membrane enzyme glycerol-3-phosphate acyltransferase esterifies an acyl-group to the sn-1 position of sn-glycerol 3-phosphate to form 1-acyl-sn-glycerol 3-phosphate (lysophosphatidic acid or LPA). Third, the enzyme 1-acyl-sn-glycerol-3-phosphate acyltransferase converts LPA into phosphatidic acid (PA or 1,2-diacyl-sn-glycerol 3-phosphate) by esterifying an acyl-group to the sn-2 position of the glycerol backbone. PA is then transferred to the inner mitochondrial membrane to continue cardiolipin synthesis. Fourth, magnesium-dependent phosphatidate cytidylyltransferase catalyzes the conversion of PA into CDP-diacylglycerol. Fifth, CDP-diacylglycerol--glycerol-3-phosphate 3-phosphatidyltransferase synthesizes phosphatidylglycerophosphate (PGP). Sixth, phosphatidylglycerophosphatase and protein-tyrosine phosphatase dephosphorylates PGP to form phosphatidylglycerol (PG). Last, cardiolipin synthase catalyzes the synthesis of cardiolipin by transferring a phosphatidyl group from a second CDP-diacylglycerol to PG. It requires a divalent metal cation cofactor.

## References
PMID 3027100, PMID 3755721, PMID 3015943, PMID 1721057, PMID 16682971, PMID 16141072